One subsystem of GCF_964252455.1 (pascalaldo/bigg_models_data), a genome-scale metabolic model of an organism or community that the file does not name: 10 reactions and 7 genes.
The model file names no subsystems; reactions are grouped by the subsystem or pathway that their identifiers have in BiGG, VMH, KEGG or MetaCyc, so a group may be only a fragment of its pathway.

- Cellobiose [extracellular space] + H+ [extracellular space] -> Cellobiose [cytosol] + H+ [cytosol]. CELBt2, encoded by CLOINNGCF_964252455_04070.
- Chorismate [extracellular space] + H+ [extracellular space] -> Chorismate [cytosol] + H+ [cytosol]. Chorismate transport inout via proton symport, no gene assigned. MetaNetX MNXR96710.
- Beta D-Galactose [extracellular space] + H+ [extracellular space] -> Beta D-Galactose [cytosol] + H+ [cytosol]. GALt2_3, encoded by CLOINNGCF_964252455_04070.
- Alpha D-glucose [extracellular space] + H+ [extracellular space] -> Alpha D-glucose [cytosol] + H+ [cytosol]. GLCAt2, encoded by CLOINNGCF_964252455_04070.
- H+ [extracellular space] + L-Malate [cytosol] -> H+ [cytosol] + L-Malate [extracellular space]. MALt3r, encoded by CLOINNGCF_964252455_11245 or CLOINNGCF_964252455_11310.
- H+ [extracellular space] + Sodium [extracellular space] -> H+ [cytosol] + Sodium [cytosol]. NAt6, encoded by CLOINNGCF_964252455_11085.
- H+ [extracellular space] + D-Sorbitol [extracellular space] -> H+ [cytosol] + D-Sorbitol [cytosol]. D sorbitol transport in via proton symport, encoded by CLOINNGCF_964252455_04070. MetaNetX MNXR104291.
- Uracil [extracellular space] + Xanthine [extracellular space] -> Uracil [cytosol] + Xanthine [cytosol]. XANt3, encoded by CLOINNGCF_964252455_17310.
- L-Aspartate [extracellular space] + Sodium [extracellular space] -> L-Aspartate [cytosol] + Sodium [cytosol]. Major Facilitator(MFS) TCDB:2.A.18.6.3, encoded by CLOINNGCF_964252455_08470. MetaNetX MNXR96086.
- Sodium [extracellular space] + Phosphate [extracellular space] -> Sodium [cytosol] + Phosphate [cytosol]. Major Facilitator(MFS) TCDB:2.A.1.14.6, encoded by CLOINNGCF_964252455_13060. MetaNetX MNXR102849.

Genes: CLOINNGCF_964252455_04070, CLOINNGCF_964252455_11245, CLOINNGCF_964252455_11310, CLOINNGCF_964252455_11085, CLOINNGCF_964252455_17310, CLOINNGCF_964252455_08470, CLOINNGCF_964252455_13060

Subsystem: Secondary transporters